# Cardiolipin Biosynthesis CL(12:0/15:0/15:1(9Z)/26:0) (PW006853)

Organism: Saccharomyces cerevisiae S288C
Source: YMDB

## Metabolites
Coenzyme A; Glycerol 3-phosphate; Pyrophosphate; LPA(16:0/0:0); Cytidine triphosphate; Palmityl-CoA; Dihydroxyacetone phosphate; Cytidine monophosphate; NADPH; NADP; hexadec-2-enoyl-CoA; palmitoyl-CoA; hydron; water; phosphate; PA(16:0/16:1(9Z)); CL(12:0/15:0/15:1(9Z)/26:0); 1-MLCL(0:0/12:0/15:0/15:1(9Z)); 2-MLCL(12:0/15:0/15:1(9Z)/0:0); CDP-DG(12:0/15:0); CDP-DG(15:1(9Z)/26:0); PA(12:0/15:0); PGP(16:0/16:0); PG(16:0/16:0); Glycerone phosphate